Benzoate degradation in Klebsiella pneumoniae ATCC BAA 2146
Subsystem of AGORA2 Klebsiella pneumoniae ATCC BAA 2146, a genome-scale metabolic model of Klebsiella pneumoniae ATCC BAA 2146, version 2.01. It holds 19 reactions and 28 genes.
Reactions are grouped by the subsystem they have in other AGORA2 strains.

reaction | equation | compartment | EC | gene rule | PMID
2-Oxo-2,5-dihydrofuran-5-acetate delta3-delat2-isomerase | Muconolactone <-> 5-Oxo-4,5-dihydrofuran-2-acetate | cytoplasm | 5.3.3.4 | G000_RS16755 | -
3-oxoadipate enol-lactone hydrolase | 5-Oxo-4,5-dihydrofuran-2-acetate + Water -> 3-Oxoadipate + proton | cytoplasm | 3.1.1.24 | G000_RS24700 | -
4-oxalocrotonate tautomerase | 2-Hydroxymuconate <-> 4-Oxalocrotonate | cytoplasm | 5.3.2.6 | G000_RS13855 or WP_004175282.1 | -
protocatechuate 3,4-dioxygenase | Protocatechuate + O2 -> 3-Carboxy-cis,cis-muconate + 2 proton | cytoplasm | 1.13.11.3 | G000_RS16380 or G000_RS16385 | -
2-Carboxy-2,5-dihydro-5-oxofuran-2-acetate lyase (decyclizing) | 2-Carboxy-2,5-dihydro-5-oxofuran-2-acetate <-> 3-Carboxy-cis,cis-muconate + proton | cytoplasm | 5.5.1.2 | G000_RS24705 or WP_004151557.1 | -
benzoate 1,2-dioxygenase | benzoate + proton + Nicotinamide adenine dinucleotide - reduced + O2 -> cis-1,2-dihydroxycyclohexa-3,5-diene-1-carboxylate + Nicotinamide adenine dinucleotide | cytoplasm | 1.14.12.10 | G000_RS16770 or G000_RS16765 or WP_004151769.1 | -
1,2-dihydrodihydroxybenzoate dehydrogenase | cis-1,2-dihydroxycyclohexa-3,5-diene-1-carboxylate + Nicotinamide adenine dinucleotide -> Catechol + Carbon dioxide + proton + Nicotinamide adenine dinucleotide - reduced | cytoplasm | 1.3.1.25 | G000_RS16780 or WP_002893888.1 | -
catechol 1,2-dioxygenase | Catechol + O2 -> cis,cis-Muconate + proton | cytoplasm | 1.13.11.1 | G000_RS16760 or WP_004175986.1 or WP_004175986.1 or G000_RS16760 | -
muconate cycloisomerase | cis,cis-Muconate + proton <-> mucolactone | cytoplasm | 5.5.1.1 | WP_014343109.1 or G000_RS16750 | -
Benzoate 1,2-dioxygenase, NADP | benzoate + proton + Nicotinamide adenine dinucleotide phosphate - reduced + O2 -> cis-1,2-dihydroxycyclohexa-3,5-diene-1-carboxylate + Nicotinamide adenine dinucleotide phosphate | cytoplasm | 1.14.12.10 | G000_RS16770 or G000_RS16765 or WP_004151769.1 | -
benzoate 1,2-dioxygenase | proton + Nicotinamide adenine dinucleotide - reduced + O2 + Toluate -> cis-1,2-Dihydroxy-4-methylcyclohexa-3,5-diene-1-carboxylate + Nicotinamide adenine dinucleotide | cytoplasm | - | G000_RS20390 | -
benzoylformate carboxy-lyase | Benzoylformate + proton <-> Benzaldehyde + Carbon dioxide | cytoplasm | - | G000_RS19190 or G000_RS20380 | -
benzoate,NADH:oxygen oxidoreductase (1,2-hydroxylating) | benzoate + proton + Nicotinamide adenine dinucleotide - reduced + O2 -> 1,2-Dihydroxycyclohexa-3,5-diene-1-carboxylate + Nicotinamide adenine dinucleotide | cytoplasm | - | WP_004151769.1 | -
benzoate 1,2-dioxygenase | proton + m-toluate + Nicotinamide adenine dinucleotide - reduced + O2 -> 1,6-Dihydroxy-5-methylcyclohexa-2,4-dienecarboxylate + Nicotinamide adenine dinucleotide | cytoplasm | - | G000_RS20390 | -
4-Carboxy-2-hydroxymuconate semialdehyde Hydrolase | 4-Carboxy-2-hydroxymuconate semialdehyde + Water <-> 4-Carboxy-2-oxo-4-pentenoate + Formate + proton | cytoplasm | - | G000_RS09920 | -
4-carboxymuconolactone decarboxylase | 2-Carboxy-2,5-dihydro-5-oxofuran-2-acetate + proton -> 5-Oxo-4,5-dihydrofuran-2-acetate + Carbon dioxide | cytoplasm | 4.1.1.44 | WP_002882947.1 or G000_RS04425 or G000_RS09315 or G000_RS24695 or WP_002916291.1 or WP_004143067.1 or G000_RS17945 | -
catechol:oxygen 1,2-oxidoreductase | 3-Chlorocatechol + O2 <-> 2-Chloro-cis,cis-muconate + 2 proton | cytoplasm | - | WP_004175986.1 or G000_RS16760 | -
catechol:oxygen 1,2-oxidoreductase | O2 + 3,4,6-Trichlorocatechol <-> 2 proton + 2,3,5-Trichloro-cis,cis-muconate | cytoplasm | - | WP_004175986.1 or G000_RS16760 | -
catechol 1,2-dioxygenase | 4-Chlorocatechol + O2 <-> 3-Chloro-cis,cis-muconate + 2 proton | cytoplasm | - | G000_RS16760 or WP_004175986.1 | -